Nocardia farcinica IFM 10152 (ModelSEED/ProjectNotebooks): Glycerophospholipid metabolism
Organism: Nocardia farcinica IFM 10152
7 reactions and 7 genes.
The model file names no subsystems; reactions are grouped by the subsystem or pathway that their identifiers have in BiGG, VMH, KEGG or MetaCyc, so a group may be only a fragment of its pathway.

1. sn-Glycero-3-phosphocholine glycerophosphohydrolase, EC 3.1.4.2, 3.1.4.46
   H2O + Glycerophosphocholine ⇌ Glycerol-3-phosphate + Choline  (cytosol)
   Genes: peg_202

2. sn-Glycero-3-phosphoethanolamine glycerophosphohydrolase, EC 3.1.4.2, 3.1.4.46
   Glycerophosphoethanolamine + H2O ⇌ Glycerol-3-phosphate + Aminoethanol  (cytosol)
   Genes: peg_202

3. sn-Glycerol-3-phosphate:NADP+ 2-oxidoreductase, EC 1.1.1.94
   Glycerol-3-phosphate + NADP ⇌ NADPH + H+ + Glycerone-phosphate  (cytosol)
   Genes: peg_4055

4. sn-Glycerol-3-phosphate:NAD+ 2-oxidoreductase, EC 1.1.1.8, 1.1.1.94
   Glycerol-3-phosphate + NAD ⇌ H+ + Glycerone-phosphate + NADH  (cytosol)
   Genes: peg_4055

5. sn-Glycerol-3-phosphate:(acceptor) 2-oxidoreductase, EC 1.1.5.3, 1.1.99.5
   Glycerol-3-phosphate + FAD ⇌ Glycerone-phosphate + FADH2  (cytosol)
   Genes: peg_1372 or peg_1009

6. CTP:sn-glycerol-3-phosphate cytidylyltransferase, EC 2.7.7.39
   Glycerol-3-phosphate + CTP ⇌ CDPglycerol + PPi  (cytosol)
   Genes: GAP

7. Ethanolamine ammonia-lyase, EC 4.3.1.7
   Aminoethanol → NH3 + Acetaldehyde  (cytosol)
   Genes: peg_2173 and peg_2172

Genes: peg_202, peg_2173, peg_2172, peg_4055, peg_1372, peg_1009, GAP